One subsystem of AGORA 1.03 Corynebacterium durum F0235, a genome-scale metabolic model of Corynebacterium durum F0235: 8 reactions and 8 genes.

1. L-arabinose isomerase, EC 5.3.1.4, 5.3.1.5
   L-arabinose <-> L-Ribulose  (cytosol)
   Genes: g.29106.CDS.2321

2. D ribose aldose ketose isomerase
   D-ribose <-> D-ribulose  (cytosol)
   Genes: g.29106.CDS.2218

3. Ribulose isomerase, irreversible
   D-ribulose -> D-Arabinose  (cytosol)
   Genes: unknown gene

4. ATP:D-ribulose-5-phosphate 1-phosphotransferase
   ATP + D-ribulose 5-phosphate(2-) <-> ADP + H+ + D-Ribulose 1,5-bisphosphate  (cytosol)
   Genes: g.29106.CDS.547

5. L-ribulose-5-phosphate 3-epimerase
   L-Ribulose 5-phosphate <-> L-Xylulose 5-phosphate  (cytosol)
   Genes: 1035195.3.peg.953

6. Rhamnulokinase
   ATP + L-xylulose <-> ADP + H+ + L-Xylulose 1-phosphate  (cytosol)
   Genes: g.29106.CDS.632 or g.29106.CDS.93

7. UDPglucoseNAD+ oxidoreductase
   H2O + 2 NAD+ + UDPglucose <-> 3 H+ + 2 NADH + UDP-D-glucuronate  (cytosol)
   Genes: g.29106.CDS.1923

8. xylose isomerase, EC 5.3.1.5
   aldehydo-D-xylose <-> D-xylulose  (cytosol)
   Genes: g.29106.CDS.86

Genes: g.29106.CDS.2321, g.29106.CDS.2218, g.29106.CDS.547, 1035195.3.peg.953, g.29106.CDS.632, g.29106.CDS.93, g.29106.CDS.1923, g.29106.CDS.86

Subsystem: Pentose and glucuronate interconversions